One subsystem of Generated by homology with MetaCyc database (JunGeng/Microbiota-D3), a genome-scale metabolic model of Streptococcus anginosus C238: 4 reactions and 4 genes.

1. alanine racemase, EC 5.1.1.1
   L-alanine <-> D-alanine  (system)
   Genes: WP_003035546.1

2. alanine aminotransferase;alanine:2-oxoglutarate aminotransferase;alanine transaminase;glutamatemdashpyruvate aminotransferase;L-alanine:2-oxoglutarate aminotransferase, EC 2.6.1.2
   2-oxoglutarate + L-alanine <-> L-glutamate + pyruvate  (system)
   Genes: WP_003035582.1

3. aspartate aminotransferase;aspartate transaminase, EC 2.6.1.1
   2-oxoglutarate + L-aspartate <-> L-glutamate + oxaloacetate  (system)
   Genes: WP_003036807.1

4. pyruvate kinase, EC 2.7.1.40
   ADP + phosphoenolpyruvate + H+ -> ATP + pyruvate  (system)
   Genes: WP_003037862.1

Subsystem: anaerobic energy metabolism (invertebrates, cytosol)